A KEGG organism pathway
Organism: Bacillus velezensis JS25R (Prokaryotes > Bacteria > Bacilli > Bacillus)
Projected from a reference pathway through KEGG orthologs, so not all of it need apply to this organism.

Reaction sequence 1
1. D-Galacturonate <=> D-Tagaturonate (R01983, EC 5.3.1.12). Catalysed by glucuronate isomerase: uxaC (NG74_01261).
2. D-Tagaturonate => D-Altronate. D-Altronate + NAD+ <=> D-Tagaturonate + NADH + H+ (R02555, EC 1.1.1.58). Catalysed by tagaturonate reductase: uxaB (NG74_01264).
3. D-Altronate => 2-Dehydro-3-deoxy-D-gluconate. D-Altronate <=> 2-Dehydro-3-deoxy-D-gluconate + H2O (R01540, EC 4.2.1.7). Catalysed by altronate hydrolase: uxaA (NG74_01265).
4. 2-Dehydro-3-deoxy-D-gluconate <=> 2-Dehydro-3-deoxy-6-phospho-D-gluconate. ATP + 2-Dehydro-3-deoxy-D-gluconate <=> ADP + 2-Dehydro-3-deoxy-6-phospho-D-gluconate (R01541, EC 2.7.1.45). Catalysed by 2-dehydro-3-deoxygluconokinase: kdgK (NG74_01873).
5. 2-Dehydro-3-deoxy-6-phospho-D-gluconate <=> Pyruvate + D-Glyceraldehyde 3-phosphate. 2-Dehydro-3-deoxy-6-phospho-D-gluconate <=> D-Glyceraldehyde 3-phosphate + Pyruvate (R05605, EC 4.1.2.14). Catalysed by 2-dehydro-3-deoxyphosphogluconate aldolase / (4S)-4-hydroxy-2-oxoglutarate aldolase: kdgA (NG74_01875).

Further reactions
UDP-glucose <=> UDP-glucuronate. UDP-glucose + H2O + 2 NAD+ <=> UDP-glucuronate + 2 NADH + 2 H+ (R00286, EC 1.1.1.22). Catalysed by UDPglucose 6-dehydrogenase: tuaD (NG74_03449), ywqF (NG74_03519).
Xylitol <=> D-Xylulose. Xylitol + NAD+ <=> D-Xylulose + NADH + H+ (R01896, EC 1.1.1.14). Catalysed by L-iditol 2-dehydrogenase: gutB_2 (NG74_00634).
D-Xylulose <=> D-Xylulose 5-phosphate. ATP + D-Xylulose <=> ADP + D-Xylulose 5-phosphate (R01639, EC 2.7.1.17). Catalysed by xylulokinase: xylB_1 (NG74_01809).
D-Glucose 1-phosphate => UDP-glucose. UTP + D-Glucose 1-phosphate <=> Diphosphate + UDP-glucose (R00289, EC 2.7.7.9). Catalysed by UTP--glucose-1-phosphate uridylyltransferase: gtaB_1 (NG74_01907), gtaB_2 (NG74_03458).
D-Glucuronate <=> D-Fructuronate (R01482, EC 5.3.1.12). Catalysed by glucuronate isomerase: uxaC.
D-Mannonate <=> 2-Dehydro-3-deoxy-D-gluconate. D-Mannonate <=> 2-Dehydro-3-deoxy-D-gluconate + H2O (R05606, EC 4.2.1.8). Catalysed by mannonate dehydratase: uxuA (NG74_01876).
D-Xylose <=> D-Xylulose (R01432, EC 5.3.1.5). Catalysed by xylose isomerase: xylA (NG74_01808).
D-Xylulose <=> D-Lyxose (R01898, EC 5.3.1.15). Catalysed by D-lyxose ketol-isomerase: ydaE (NG74_00420).
Pectate => 4-(4-Deoxy-alpha-D-gluc-4-enuronosyl)-D-galacturonate. Pectate <=> 4-(4-Deoxy-alpha-D-gluc-4-enuronosyl)-D-galacturonate + Pectate (R02361, EC 4.2.2.2). Catalysed by pectate lyase: pel (NG74_00761).
D-Ribulose 5-phosphate <=> D-Xylulose 5-phosphate (R01529, EC 5.1.3.1). Catalysed by ribulose-phosphate 3-epimerase: rpe (NG74_01625).
D-Ribulose <=> D-Ribulose 5-phosphate. ATP + D-Ribulose <=> ADP + D-Ribulose 5-phosphate (R01526, EC 2.7.1.16). Catalysed by L-ribulokinase: araB_1 (NG74_02725).
L-Arabinose <=> L-Ribulose (R01761, EC 5.3.1.4). Catalysed by L-arabinose isomerase: araA (NG74_02726).
L-Ribulose <=> L-Ribulose 5-phosphate. ATP + L-Ribulose <=> ADP + L-Ribulose 5-phosphate (R02439, EC 2.7.1.16). Catalysed by L-ribulokinase: araB_1.
L-Ribulose 5-phosphate <=> D-Xylulose 5-phosphate (R05850, EC 5.1.3.4). Catalysed by L-ribulose-5-phosphate 4-epimerase: araD (NG74_02724).

This pathway is Pentose and glucuronate interconversions - Bacillus velezensis JS25R.
KEGG pathway bmp00040
Class: Metabolism > Carbohydrate metabolism

Modules complete in this genome
Galacturonate degradation, bacteria, galacturonate => pyruvate + glyceraldehyde-3P (M00631)
